modelSCE_Glucoseoxidase (edkerk/pcSecYeastSpecies): Reactions with no subsystem (part 76 of 128)
Organism: Saccharomyces cerevisiae S288C
21269 reactions and 874 genes.

- YJR010W_peptide → YJR010W_folding in the cytoplasm. YJR010W folding into c, no gene assigned.
- YJR010W_folding → YJR010W_misfolding in the cytoplasm. YJR010W Misfolding, no gene assigned.
- YJR010W_misfolding → YJR010W_subunit in the cytoplasm. YJR010W Misfolding, no gene assigned.
- 664 H2O + 664 ATP + YJR010W_subunit → 664 H+ + 664 phosphate + 32 L-glutamate + 6 L-methionine + 31 L-alanine + 23 L-glutamine + 664 ADP + 36 L-aspartate + 34 L-glycine + 32 L-arginine + 21 L-asparagine + 32 L-serine + L-cysteine + 14 L-histidine + 39 L-isoleucine + 30 L-proline + 24 L-threonine + 6 L-tryptophan + 19 L-tyrosine + 52 L-leucine + 22 L-lysine + 22 L-phenylalanine + 36 L-valine in the cytoplasm. r_YJR010W_subunit_degradation, no gene assigned.
- YJR013W_peptide → YJR013W_translocate_1 in the cytoplasm. YJR013W signal peptide recognition, no gene assigned.
- YJR013W_translocate_1 → YJR013W_translocate_2 in the cytoplasm. YJR013W signal peptide recognition, no gene assigned.
- 2 H2O + 2 GTP + YJR013W_translocate_2 → H+ + 2 phosphate + 2 GDP + YJR013W_translocate_3 in the cytoplasm. Biding of YJR013W-SRPC-SRC to the translocator SEC61C SRCPC and SRC dissociation, no gene assigned.
- 2 H2O + 2 GTP + YJR013W_translocate_2 → H+ + 2 phosphate + 2 GDP + YJR013W_translocate_3 in the cytoplasm. Biding of YJR013W-SRPC-SRC to the translocator SEC61C alternative SRCPC and SRC dissociation, no gene assigned.
- YJR024C_peptide → YJR024C_folding in the cytoplasm. YJR024C folding into c, no gene assigned.
- YJR024C_folding → YJR024C_misfolding in the cytoplasm. YJR024C Misfolding, no gene assigned.
- YJR024C_misfolding → YJR024C_subunit in the cytoplasm. YJR024C Misfolding, no gene assigned.
- 317 H2O + 317 ATP + YJR024C_subunit → 317 H+ + 317 phosphate + 12 L-glutamate + 10 L-methionine + 17 L-alanine + 8 L-glutamine + 317 ADP + 17 L-aspartate + 13 L-glycine + 4 L-arginine + 10 L-asparagine + 12 L-serine + 9 L-cysteine + 9 L-histidine + 24 L-isoleucine + 17 L-proline + 12 L-threonine + 2 L-tryptophan + 9 L-tyrosine + 19 L-leucine + 21 L-lysine + 11 L-phenylalanine + 9 L-valine in the cytoplasm. r_YJR024C_subunit_degradation, no gene assigned.
- YJR025C_peptide → YJR025C_folding in the cytoplasm. YJR025C folding into c, no gene assigned.
- YJR025C_folding → YJR025C_misfolding in the cytoplasm. YJR025C Misfolding, no gene assigned.
- YJR025C_misfolding → YJR025C_subunit in the cytoplasm. YJR025C Misfolding, no gene assigned.
- 230 H2O + 230 ATP + YJR025C_subunit → 230 H+ + 230 phosphate + 14 L-glutamate + 5 L-methionine + 4 L-alanine + 6 L-glutamine + 230 ADP + 11 L-aspartate + 13 L-glycine + 7 L-arginine + 13 L-asparagine + 6 L-serine + 5 L-cysteine + 6 L-histidine + 11 L-isoleucine + 12 L-proline + 10 L-threonine + 3 L-tryptophan + 6 L-tyrosine + 13 L-leucine + 12 L-lysine + 7 L-phenylalanine + 14 L-valine in the cytoplasm. r_YJR025C_subunit_degradation, no gene assigned.
- YJR040W_peptide → YJR040W_translocate_1 in the cytoplasm. YJR040W_Post_translation_PSTA_sec_RAC_complex, no gene assigned.
- H2O + ATP + YJR040W_translocate_1 → H+ + phosphate + ADP + YJR040W_translocate_2 in the cytoplasm. YJR040W_Post_translation_PSTA_sec_Ssa1_Ydj1_Snl1_complex, no gene assigned.
- YJR040W_translocate_2 → YJR040W_translocate_3 in the cytoplasm. YJR040W_Post_translation_PSTA_sec_SEC61SEC63C_complex, no gene assigned.
- YJR049C_peptide → YJR049C_folding in the cytoplasm. YJR049C folding into c, no gene assigned.
- YJR049C_folding → YJR049C_misfolding in the cytoplasm. YJR049C Misfolding, no gene assigned.
- YJR049C_misfolding → YJR049C_subunit in the cytoplasm. YJR049C Misfolding, no gene assigned.
- 689 H2O + 689 ATP + YJR049C_subunit → 689 H+ + 689 phosphate + 36 L-glutamate + 14 L-methionine + 30 L-alanine + 13 L-glutamine + 689 ADP + 32 L-aspartate + 26 L-glycine + 29 L-arginine + 40 L-asparagine + 54 L-serine + 9 L-cysteine + 14 L-histidine + 28 L-isoleucine + 22 L-proline + 28 L-threonine + 5 L-tryptophan + 11 L-tyrosine + 44 L-leucine + 37 L-lysine + 22 L-phenylalanine + 37 L-valine in the cytoplasm. r_YJR049C_subunit_degradation, no gene assigned.
- YJR069C_peptide → YJR069C_folding in the cytoplasm. YJR069C folding into c, no gene assigned.
- YJR069C_folding → YJR069C_misfolding in the cytoplasm. YJR069C Misfolding, no gene assigned.
- YJR069C_misfolding → YJR069C_subunit in the cytoplasm. YJR069C Misfolding, no gene assigned.
- 256 H2O + 256 ATP + YJR069C_subunit → 256 H+ + 256 phosphate + 16 L-glutamate + 5 L-methionine + 18 L-alanine + 7 L-glutamine + 256 ADP + 11 L-aspartate + 14 L-glycine + 5 L-arginine + 14 L-asparagine + 9 L-serine + L-cysteine + 4 L-histidine + 12 L-isoleucine + 6 L-proline + 11 L-threonine + 2 L-tryptophan + 5 L-tyrosine + 16 L-leucine + 17 L-lysine + 15 L-phenylalanine + 10 L-valine in the cytoplasm. r_YJR069C_subunit_degradation, no gene assigned.
- YJR073C_peptide → YJR073C_translocate_1 in the cytoplasm. YJR073C_Post_translation_PSTA_sec_RAC_complex, no gene assigned.
- H2O + ATP + YJR073C_translocate_1 → H+ + phosphate + ADP + YJR073C_translocate_2 in the cytoplasm. YJR073C_Post_translation_PSTA_sec_Ssa1_Ydj1_Snl1_complex, no gene assigned.
- YJR073C_translocate_2 → YJR073C_translocate_3 in the cytoplasm. YJR073C_Post_translation_PSTA_sec_SEC61SEC63C_complex, no gene assigned.
- YJR078W_peptide → YJR078W_folding in the cytoplasm. YJR078W folding into c, no gene assigned.
- YJR078W_folding → YJR078W_misfolding in the cytoplasm. YJR078W Misfolding, no gene assigned.
- YJR078W_misfolding → YJR078W_subunit in the cytoplasm. YJR078W Misfolding, no gene assigned.
- 588 H2O + 588 ATP + YJR078W_subunit → 588 H+ + 588 phosphate + 28 L-glutamate + 13 L-methionine + 27 L-alanine + 12 L-glutamine + 588 ADP + 23 L-aspartate + 31 L-glycine + 26 L-arginine + 23 L-asparagine + 34 L-serine + 10 L-cysteine + 14 L-histidine + 31 L-isoleucine + 20 L-proline + 27 L-threonine + 5 L-tryptophan + 15 L-tyrosine + 50 L-leucine + 28 L-lysine + 13 L-phenylalanine + 24 L-valine in the cytoplasm. r_YJR078W_subunit_degradation, no gene assigned.
- YJR103W_peptide → YJR103W_folding in the cytoplasm. YJR103W folding into c, no gene assigned.
- YJR103W_folding → YJR103W_misfolding in the cytoplasm. YJR103W Misfolding, no gene assigned.
- YJR103W_misfolding → YJR103W_subunit in the cytoplasm. YJR103W Misfolding, no gene assigned.
- 751 H2O + 751 ATP + YJR103W_subunit → 751 H+ + 751 phosphate + 48 L-glutamate + 15 L-methionine + 24 L-alanine + 17 L-glutamine + 751 ADP + 33 L-aspartate + 50 L-glycine + 28 L-arginine + 25 L-asparagine + 38 L-serine + 8 L-cysteine + 19 L-histidine + 41 L-isoleucine + 25 L-proline + 31 L-threonine + 7 L-tryptophan + 17 L-tyrosine + 58 L-leucine + 32 L-lysine + 16 L-phenylalanine + 47 L-valine in the cytoplasm. r_YJR103W_subunit_degradation, no gene assigned.
- YJR104C_peptide → YJR104C_translocate_1 in the cytoplasm. YJR104C_Post_translation_PSTA_sec_RAC_complex, no gene assigned.
- H2O + ATP + YJR104C_translocate_1 → H+ + phosphate + ADP + YJR104C_translocate_2 in the cytoplasm. YJR104C_Post_translation_PSTA_sec_Ssa1_Ydj1_Snl1_complex, no gene assigned.
- YJR104C_translocate_2 → YJR104C_translocate_3 in the cytoplasm. YJR104C_Post_translation_PSTA_sec_SEC61SEC63C_complex, no gene assigned.
- YJR109C_peptide → YJR109C_folding in the cytoplasm. YJR109C folding into c, no gene assigned.
- YJR109C_folding → YJR109C_misfolding in the cytoplasm. YJR109C Misfolding, no gene assigned.
- YJR109C_misfolding → YJR109C_subunit in the cytoplasm. YJR109C Misfolding, no gene assigned.
- 1453 H2O + 1453 ATP + YJR109C_subunit → 1453 H+ + 1453 phosphate + 82 L-glutamate + 20 L-methionine + 91 L-alanine + 33 L-glutamine + 1453 ADP + 65 L-aspartate + 66 L-glycine + 41 L-arginine + 57 L-asparagine + 83 L-serine + 11 L-cysteine + 16 L-histidine + 84 L-isoleucine + 47 L-proline + 62 L-threonine + 8 L-tryptophan + 44 L-tyrosine + 102 L-leucine + 75 L-lysine + 45 L-phenylalanine + 87 L-valine in the cytoplasm. r_YJR109C_subunit_degradation, no gene assigned.
- YJR110W_peptide → YJR110W_folding in the cytoplasm. YJR110W folding into c, no gene assigned.
- YJR110W_folding → YJR110W_misfolding in the cytoplasm. YJR110W Misfolding, no gene assigned.
- YJR110W_misfolding → YJR110W_subunit in the cytoplasm. YJR110W Misfolding, no gene assigned.
- 894 H2O + 894 ATP + YJR110W_subunit → 894 H+ + 894 phosphate + 36 L-glutamate + 12 L-methionine + 15 L-alanine + 31 L-glutamine + 894 ADP + 49 L-aspartate + 33 L-glycine + 36 L-arginine + 52 L-asparagine + 58 L-serine + 10 L-cysteine + 22 L-histidine + 39 L-isoleucine + 24 L-proline + 35 L-threonine + 13 L-tryptophan + 23 L-tyrosine + 75 L-leucine + 49 L-lysine + 41 L-phenylalanine + 36 L-valine in the cytoplasm. r_YJR110W_subunit_degradation, no gene assigned.
- YJR130C_peptide → YJR130C_folding in the cytoplasm. YJR130C folding into c, no gene assigned.
- YJR130C_folding → YJR130C_misfolding in the cytoplasm. YJR130C Misfolding, no gene assigned.
- YJR130C_misfolding → YJR130C_subunit in the cytoplasm. YJR130C Misfolding, no gene assigned.
- 830 H2O + 830 ATP + YJR130C_subunit → 830 H+ + 830 phosphate + 50 L-glutamate + 15 L-methionine + 30 L-alanine + 15 L-glutamine + 830 ADP + 35 L-aspartate + 38 L-glycine + 28 L-arginine + 37 L-asparagine + 51 L-serine + 14 L-cysteine + 11 L-histidine + 39 L-isoleucine + 23 L-proline + 39 L-threonine + 4 L-tryptophan + 24 L-tyrosine + 62 L-leucine + 47 L-lysine + 37 L-phenylalanine + 41 L-valine in the cytoplasm. r_YJR130C_subunit_degradation, no gene assigned.
- YJR131W_peptide → YJR131W_translocate_1 in the cytoplasm. YJR131W signal peptide recognition, no gene assigned.
- YJR131W_translocate_1 → YJR131W_translocate_2 in the cytoplasm. YJR131W signal peptide recognition, no gene assigned.
- 2 H2O + 2 GTP + YJR131W_translocate_2 → H+ + 2 phosphate + 2 GDP + YJR131W_translocate_3 in the cytoplasm. Biding of YJR131W-SRPC-SRC to the translocator SEC61C SRCPC and SRC dissociation, no gene assigned.
- 2 H2O + 2 GTP + YJR131W_translocate_2 → H+ + 2 phosphate + 2 GDP + YJR131W_translocate_3 in the cytoplasm. Biding of YJR131W-SRPC-SRC to the translocator SEC61C alternative SRCPC and SRC dissociation, no gene assigned.
- YJR133W_peptide → YJR133W_folding in the cytoplasm. YJR133W folding into c, no gene assigned.
- YJR133W_folding → YJR133W_misfolding in the cytoplasm. YJR133W Misfolding, no gene assigned.
- YJR133W_misfolding → YJR133W_subunit in the cytoplasm. YJR133W Misfolding, no gene assigned.
- 271 H2O + 271 ATP + YJR133W_subunit → 271 H+ + 271 phosphate + 16 L-glutamate + 8 L-methionine + 15 L-alanine + 9 L-glutamine + 271 ADP + 14 L-aspartate + 13 L-glycine + 10 L-arginine + 10 L-asparagine + 10 L-serine + 2 L-cysteine + 7 L-histidine + 22 L-isoleucine + 7 L-proline + 10 L-threonine + 3 L-tryptophan + 6 L-tyrosine + 18 L-leucine + 15 L-lysine + 4 L-phenylalanine + 11 L-valine in the cytoplasm. r_YJR133W_subunit_degradation, no gene assigned.
- YJR137C_peptide → YJR137C_folding in the cytoplasm. YJR137C folding into c, no gene assigned.
- YJR137C_folding → YJR137C_misfolding in the cytoplasm. YJR137C Misfolding, no gene assigned.
- YJR137C_misfolding → YJR137C_subunit in the cytoplasm. YJR137C Misfolding, no gene assigned.
- 1874 H2O + 1874 ATP + YJR137C_subunit → 1874 H+ + 1874 phosphate + 97 L-glutamate + 17 L-methionine + 88 L-alanine + 56 L-glutamine + 1874 ADP + 97 L-aspartate + 89 L-glycine + 52 L-arginine + 82 L-asparagine + 118 L-serine + 7 L-cysteine + 28 L-histidine + 81 L-isoleucine + 66 L-proline + 87 L-threonine + 15 L-tryptophan + 51 L-tyrosine + 162 L-leucine + 102 L-lysine + 63 L-phenylalanine + 85 L-valine in the cytoplasm. r_YJR137C_subunit_degradation, no gene assigned.
- YJR143C_peptide → YJR143C_translocate_1 in the cytoplasm. YJR143C_Post_translation_PSTA_sec_RAC_complex, no gene assigned.
- H2O + ATP + YJR143C_translocate_1 → H+ + phosphate + ADP + YJR143C_translocate_2 in the cytoplasm. YJR143C_Post_translation_PSTA_sec_Ssa1_Ydj1_Snl1_complex, no gene assigned.
- YJR143C_translocate_2 → YJR143C_translocate_3 in the cytoplasm. YJR143C_Post_translation_PSTA_sec_SEC61SEC63C_complex, no gene assigned.
- Glucose(3)Mannose(9)GlucoseNAc(2)-PP-dolichol + YJR143C → dolichyl phosphate + YJR143C_G3M9 in the endoplasmic reticulum. YJR143C_ERNG_NG_OSTC_complex ER N-glycosylation, no gene assigned.
- H2O + YJR143C_G3M9 → D-glucose + YJR143C_G2M9 in the endoplasmic reticulum. YJR143C_ERNG_FLI_NG_Cwh41p_complex ER Glycan trimming I, no gene assigned.
- H2O + YJR143C_G2M9 → D-glucose + YJR143C_G1M9 in the endoplasmic reticulum. YJR143C_ERNG_FLII_NG_Rot2p_complex ER Glycan trimming II, no gene assigned.
- H2O + YJR143C_G1M9 → D-glucose + YJR143C_M9 in the endoplasmic reticulum. YJR143C_ERNG_FLIII_NG_Rot2p_complex ER Glycan trimming III, no gene assigned.
- H2O + YJR143C_M9 → D-mannose + YJR143C_M8 in the endoplasmic reticulum. YJR143C_ERNG_FLIV_NG_Mns1p_complex ER demanosylation I, no gene assigned.
- H2O + GTP + YJR143C_M8 → H+ + phosphate + GDP + YJR143C_M8_COP_coated in the endoplasmic reticulum. YJR143C_M8_COPII_TransM_ERGL1B_sec_Sec12p_Sar1p_Sec23p_Sec24p_Bet1p_Bos1p_complex Pre budding complex forming for soluble proteins, no gene assigned.
- 19 H2O + 19 ATP + YJR143C_M9 → 19 H+ + 19 phosphate + 19 ADP + YJR143C_M9_misf in the endoplasmic reticulum. YJR143C M9 ERAD misfold sec Kar2p complex, no gene assigned.
- YJR143C_M9_misf → YJR143C_M9_misf_G1 in the endoplasmic reticulum. YJR143C M9 ERAD2B, no gene assigned.
- H2O + YJR143C_M9_misf_G1 → D-mannose + YJR143C_M9_misf_G2 in the endoplasmic reticulum. YJR143C_M9_ER demanosylation_s_ERAD3A_sec_Mns1p_complex, no gene assigned.
- H2O + YJR143C_M9_misf_G2 → D-mannose + YJR143C_M9_misf_G3 in the endoplasmic reticulum. YJR143C_M9_ERNG_FL_NG_Htm1p_Pdi1P complex ER demanosylation, no gene assigned.
- YJR143C_M9_misf_G3 → YJR143C_M9_misf_G4 in the endoplasmic reticulum. YJR143C M9 GPImisfoldII, no gene assigned.
- YJR143C_M9_misf_G4 → YJR143C_M9_misf_G5 in the endoplasmic reticulum. YJR143C M9 sec Cue1p Ubc6p Ubc7p Hrd1p Hrd3p Der1p complex, no gene assigned.
- YJR143C_M9_misf_G4 → YJR143C_M9_misf_G5 in the endoplasmic reticulum. YJR143C M9 ERADM2 sec Cue1p Ubc6p Ubc7p Doa10p complex, no gene assigned.
- YJR143C_M9_misf → YJR143C_M9_misf2 in the endoplasmic reticulum. YJR143C M9 cycle accumulation, no gene assigned.
- 190 H2O + 190 ATP + YJR143C_M9_misf2 → 190 H+ + 190 phosphate + 190 ADP + YJR143C_M9_misfolding_acc in the endoplasmic reticulum. YJR143C M9 cycle accumulation sec acc kar2p complex, no gene assigned.
- YJR148W_peptide → YJR148W_folding in the cytoplasm. YJR148W folding into c, no gene assigned.
- YJR148W_folding → YJR148W_misfolding in the cytoplasm. YJR148W Misfolding, no gene assigned.
- YJR148W_misfolding → YJR148W_subunit in the cytoplasm. YJR148W Misfolding, no gene assigned.
- 488 H2O + 488 ATP + YJR148W_subunit → 488 H+ + 488 phosphate + 27 L-glutamate + 9 L-methionine + 27 L-alanine + 13 L-glutamine + 488 ADP + 14 L-aspartate + 33 L-glycine + 14 L-arginine + 17 L-asparagine + 18 L-serine + 6 L-cysteine + 4 L-histidine + 22 L-isoleucine + 24 L-proline + 32 L-threonine + 8 L-tryptophan + 13 L-tyrosine + 35 L-leucine + 27 L-lysine + 14 L-phenylalanine + 20 L-valine in the cytoplasm. r_YJR148W_subunit_degradation, no gene assigned.
- YJR149W_peptide → YJR149W_folding in the cytoplasm. YJR149W folding into c, no gene assigned.
- YJR149W_folding → YJR149W_misfolding in the cytoplasm. YJR149W Misfolding, no gene assigned.
- YJR149W_misfolding → YJR149W_subunit in the cytoplasm. YJR149W Misfolding, no gene assigned.
- 525 H2O + 525 ATP + YJR149W_subunit → 525 H+ + 525 phosphate + 21 L-glutamate + 15 L-methionine + 30 L-alanine + 20 L-glutamine + 525 ADP + 23 L-aspartate + 26 L-glycine + 16 L-arginine + 23 L-asparagine + 28 L-serine + 5 L-cysteine + 6 L-histidine + 31 L-isoleucine + 15 L-proline + 20 L-threonine + L-tryptophan + 11 L-tyrosine + 32 L-leucine + 31 L-lysine + 26 L-phenylalanine + 25 L-valine in the cytoplasm. r_YJR149W_subunit_degradation, no gene assigned.
- YJR152W_peptide → YJR152W_translocate_1 in the cytoplasm. YJR152W_Post_translation_PSTA_sec_RAC_complex, no gene assigned.
- H2O + ATP + YJR152W_translocate_1 → H+ + phosphate + ADP + YJR152W_translocate_2 in the cytoplasm. YJR152W_Post_translation_PSTA_sec_Ssa1_Ydj1_Snl1_complex, no gene assigned.
- YJR152W_translocate_2 → YJR152W_translocate_3 in the cytoplasm. YJR152W_Post_translation_PSTA_sec_SEC61SEC63C_complex, no gene assigned.
- YJR153W_peptide → YJR153W_translocate_1 in the cytoplasm. YJR153W signal peptide recognition, no gene assigned.
- YJR153W_translocate_1 → YJR153W_translocate_2 in the cytoplasm. YJR153W signal peptide recognition, no gene assigned.
- 2 H2O + 2 GTP + YJR153W_translocate_2 → H+ + 2 phosphate + 2 GDP + YJR153W_translocate_3 in the cytoplasm. Biding of YJR153W-SRPC-SRC to the translocator SEC61C SRCPC and SRC dissociation, no gene assigned.
- 2 H2O + 2 GTP + YJR153W_translocate_2 → H+ + 2 phosphate + 2 GDP + YJR153W_translocate_3 in the cytoplasm. Biding of YJR153W-SRPC-SRC to the translocator SEC61C alternative SRCPC and SRC dissociation, no gene assigned.
- 2 Glucose(3)Mannose(9)GlucoseNAc(2)-PP-dolichol + YJR153W → 2 dolichyl phosphate + YJR153W_G3M9 in the endoplasmic reticulum. YJR153W_ERNG_NG_OSTC_complex ER N-glycosylation, no gene assigned.
- 2 H2O + YJR153W_G3M9 → 2 D-glucose + YJR153W_G2M9 in the endoplasmic reticulum. YJR153W_ERNG_FLI_NG_Cwh41p_complex ER Glycan trimming I, no gene assigned.
- 2 H2O + YJR153W_G2M9 → 2 D-glucose + YJR153W_G1M9 in the endoplasmic reticulum. YJR153W_ERNG_FLII_NG_Rot2p_complex ER Glycan trimming II, no gene assigned.
- 2 H2O + YJR153W_G1M9 → 2 D-glucose + YJR153W_M9 in the endoplasmic reticulum. YJR153W_ERNG_FLIII_NG_Rot2p_complex ER Glycan trimming III, no gene assigned.
- 2 H2O + YJR153W_M9 → 2 D-mannose + YJR153W_M8 in the endoplasmic reticulum. YJR153W_ERNG_FLIV_NG_Mns1p_complex ER demanosylation I, no gene assigned.
- H2O + GTP + YJR153W_M8 → H+ + phosphate + GDP + YJR153W_M8_COP_coated in the endoplasmic reticulum. YJR153W_M8_s_COPII_normal_ERGL1A_sec_Sec12p_Sar1p_Sec23p_Sec24p_Erv29p_Bet1p_Bos1p_complex Pre budding complex forming for soluble proteins, no gene assigned.
- 9 H2O + 9 ATP + YJR153W_M9 → 9 H+ + 9 phosphate + 9 ADP + YJR153W_M9_misf in the endoplasmic reticulum. YJR153W M9 ERAD misfold sec Kar2p complex, no gene assigned.
- YJR153W_M9_misf → YJR153W_M9_misf_G1 in the endoplasmic reticulum. YJR153W M9 ERAD2B, no gene assigned.
- 2 H2O + YJR153W_M9_misf_G1 → 2 D-mannose + YJR153W_M9_misf_G2 in the endoplasmic reticulum. YJR153W_M9_ER demanosylation_s_ERAD3A_sec_Mns1p_complex, no gene assigned.
- 2 H2O + YJR153W_M9_misf_G2 → 2 D-mannose + YJR153W_M9_misf_G3 in the endoplasmic reticulum. YJR153W_M9_ERNG_FL_NG_Htm1p_Pdi1P complex ER demanosylation, no gene assigned.
- YJR153W_M9_misf_G3 → YJR153W_M9_misf_G4 in the endoplasmic reticulum. YJR153W M9 GPImisfoldII, no gene assigned.
- YJR153W_M9_misf_G4 → YJR153W_M9_misf_G5 in the endoplasmic reticulum. YJR153W_M9_Survaliancecplx formation of misfoled protein_Yos9p_Hrd3p_Hrd1p_Usa1p_Der1p, no gene assigned.
- YJR153W_M9_misf → YJR153W_M9_misf2 in the endoplasmic reticulum. YJR153W M9 cycle accumulation, no gene assigned.
- 90 H2O + 90 ATP + YJR153W_M9_misf2 → 90 H+ + 90 phosphate + 90 ADP + YJR153W_M9_misfolding_acc in the endoplasmic reticulum. YJR153W M9 cycle accumulation sec acc kar2p complex, no gene assigned.
- YJR155W_peptide → YJR155W_folding in the cytoplasm. YJR155W folding into c, no gene assigned.
- YJR155W_folding → YJR155W_misfolding in the cytoplasm. YJR155W Misfolding, no gene assigned.
- YJR155W_misfolding → YJR155W_subunit in the cytoplasm. YJR155W Misfolding, no gene assigned.
- 374 H2O + 374 ATP + YJR155W_subunit → 374 H+ + 374 phosphate + 18 L-glutamate + 9 L-methionine + 20 L-alanine + 9 L-glutamine + 374 ADP + 17 L-aspartate + 20 L-glycine + 13 L-arginine + 7 L-asparagine + 22 L-serine + L-cysteine + 9 L-histidine + 19 L-isoleucine + 10 L-proline + 16 L-threonine + 6 L-tryptophan + 10 L-tyrosine + 20 L-leucine + 26 L-lysine + 14 L-phenylalanine + 23 L-valine in the cytoplasm. r_YJR155W_subunit_degradation, no gene assigned.
- YJR158W_peptide → YJR158W_translocate_1 in the cytoplasm. YJR158W_Post_translation_PSTA_sec_RAC_complex, no gene assigned.
- H2O + ATP + YJR158W_translocate_1 → H+ + phosphate + ADP + YJR158W_translocate_2 in the cytoplasm. YJR158W_Post_translation_PSTA_sec_Ssa1_Ydj1_Snl1_complex, no gene assigned.
- YJR158W_translocate_2 → YJR158W_translocate_3 in the cytoplasm. YJR158W_Post_translation_PSTA_sec_SEC61SEC63C_complex, no gene assigned.
- YJR159W_peptide → YJR159W_folding in the cytoplasm. YJR159W folding into c, no gene assigned.
- YJR159W_folding → YJR159W_misfolding in the cytoplasm. YJR159W Misfolding, no gene assigned.
- YJR159W_misfolding → YJR159W_subunit in the cytoplasm. YJR159W Misfolding, no gene assigned.
- 464 H2O + 464 ATP + YJR159W_subunit → 464 H+ + 464 phosphate + 18 L-glutamate + 7 L-methionine + 32 L-alanine + 8 L-glutamine + 464 ADP + 22 L-aspartate + 39 L-glycine + 11 L-arginine + 13 L-asparagine + 18 L-serine + 6 L-cysteine + 8 L-histidine + 19 L-isoleucine + 17 L-proline + 19 L-threonine + 14 L-tyrosine + 20 L-leucine + 27 L-lysine + 17 L-phenylalanine + 43 L-valine in the cytoplasm. r_YJR159W_subunit_degradation, no gene assigned.
- YJR160C_peptide → YJR160C_translocate_1 in the cytoplasm. YJR160C_Post_translation_PSTA_sec_RAC_complex, no gene assigned.
- H2O + ATP + YJR160C_translocate_1 → H+ + phosphate + ADP + YJR160C_translocate_2 in the cytoplasm. YJR160C_Post_translation_PSTA_sec_Ssa1_Ydj1_Snl1_complex, no gene assigned.
- YJR160C_translocate_2 → YJR160C_translocate_3 in the cytoplasm. YJR160C_Post_translation_PSTA_sec_SEC61SEC63C_complex, no gene assigned.
- YKL001C_peptide → YKL001C_folding in the cytoplasm. YKL001C folding into c, no gene assigned.
- YKL001C_folding → YKL001C_misfolding in the cytoplasm. YKL001C Misfolding, no gene assigned.
- YKL001C_misfolding → YKL001C_subunit in the cytoplasm. YKL001C Misfolding, no gene assigned.
- 262 H2O + 262 ATP + YKL001C_subunit → 262 H+ + 262 phosphate + 18 L-glutamate + 2 L-methionine + 16 L-alanine + 5 L-glutamine + 262 ADP + 12 L-aspartate + 10 L-glycine + 15 L-arginine + 7 L-asparagine + 13 L-serine + 4 L-cysteine + 4 L-histidine + 18 L-isoleucine + 7 L-proline + 11 L-threonine + 2 L-tryptophan + 7 L-tyrosine + 21 L-leucine + 17 L-lysine + 7 L-phenylalanine + 7 L-valine in the cytoplasm. r_YKL001C_subunit_degradation, no gene assigned.
- YKL004W_peptide → YKL004W_translocate_1 in the cytoplasm. YKL004W_Post_translation_PSTA_sec_RAC_complex, no gene assigned.
- H2O + ATP + YKL004W_translocate_1 → H+ + phosphate + ADP + YKL004W_translocate_2 in the cytoplasm. YKL004W_Post_translation_PSTA_sec_Ssa1_Ydj1_Snl1_complex, no gene assigned.
- YKL004W_translocate_2 → YKL004W_translocate_3 in the cytoplasm. YKL004W_Post_translation_PSTA_sec_SEC61SEC63C_complex, no gene assigned.
- Glucose(3)Mannose(9)GlucoseNAc(2)-PP-dolichol + YKL004W → dolichyl phosphate + YKL004W_G3M9 in the endoplasmic reticulum. YKL004W_ERNG_NG_OSTC_complex ER N-glycosylation, no gene assigned.
- H2O + YKL004W_G3M9 → D-glucose + YKL004W_G2M9 in the endoplasmic reticulum. YKL004W_ERNG_FLI_NG_Cwh41p_complex ER Glycan trimming I, no gene assigned.
- H2O + YKL004W_G2M9 → D-glucose + YKL004W_G1M9 in the endoplasmic reticulum. YKL004W_ERNG_FLII_NG_Rot2p_complex ER Glycan trimming II, no gene assigned.
- H2O + YKL004W_G1M9 → D-glucose + YKL004W_M9 in the endoplasmic reticulum. YKL004W_ERNG_FLIII_NG_Rot2p_complex ER Glycan trimming III, no gene assigned.
- H2O + YKL004W_M9 → D-mannose + YKL004W_M8 in the endoplasmic reticulum. YKL004W_ERNG_FLIV_NG_Mns1p_complex ER demanosylation I, no gene assigned.
- H2O + GTP + YKL004W_M8 → H+ + phosphate + GDP + YKL004W_M8_COP_coated in the endoplasmic reticulum. YKL004W_M8_COPII_TransM_ERGL1B_sec_Sec12p_Sar1p_Sec23p_Sec24p_Bet1p_Bos1p_complex Pre budding complex forming for soluble proteins, no gene assigned.
- 10 H2O + 10 ATP + YKL004W_M9 → 10 H+ + 10 phosphate + 10 ADP + YKL004W_M9_misf in the endoplasmic reticulum. YKL004W M9 ERAD misfold sec Kar2p complex, no gene assigned.
- YKL004W_M9_misf → YKL004W_M9_misf_G1 in the endoplasmic reticulum. YKL004W M9 ERAD2B, no gene assigned.
- H2O + YKL004W_M9_misf_G1 → D-mannose + YKL004W_M9_misf_G2 in the endoplasmic reticulum. YKL004W_M9_ER demanosylation_s_ERAD3A_sec_Mns1p_complex, no gene assigned.
- H2O + YKL004W_M9_misf_G2 → D-mannose + YKL004W_M9_misf_G3 in the endoplasmic reticulum. YKL004W_M9_ERNG_FL_NG_Htm1p_Pdi1P complex ER demanosylation, no gene assigned.
- YKL004W_M9_misf_G3 → YKL004W_M9_misf_G4 in the endoplasmic reticulum. YKL004W M9 GPImisfoldII, no gene assigned.
- YKL004W_M9_misf_G4 → YKL004W_M9_misf_G5 in the endoplasmic reticulum. YKL004W_M9_Survaliancecplx formation of misfoled protein_Yos9p_Hrd3p_Hrd1p_Usa1p_Der1p, no gene assigned.
- YKL004W_M9_misf → YKL004W_M9_misf2 in the endoplasmic reticulum. YKL004W M9 cycle accumulation, no gene assigned.
- 100 H2O + 100 ATP + YKL004W_M9_misf2 → 100 H+ + 100 phosphate + 100 ADP + YKL004W_M9_misfolding_acc in the endoplasmic reticulum. YKL004W M9 cycle accumulation sec acc kar2p complex, no gene assigned.
- YKL008C_peptide → YKL008C_translocate_1 in the cytoplasm. YKL008C_Post_translation_PSTA_sec_RAC_complex, no gene assigned.
- H2O + ATP + YKL008C_translocate_1 → H+ + phosphate + ADP + YKL008C_translocate_2 in the cytoplasm. YKL008C_Post_translation_PSTA_sec_Ssa1_Ydj1_Snl1_complex, no gene assigned.
- YKL008C_translocate_2 → YKL008C_translocate_3 in the cytoplasm. YKL008C_Post_translation_PSTA_sec_SEC61SEC63C_complex, no gene assigned.
- Glucose(3)Mannose(9)GlucoseNAc(2)-PP-dolichol + YKL008C → dolichyl phosphate + YKL008C_G3M9 in the endoplasmic reticulum. YKL008C_ERNG_NG_OSTC_complex ER N-glycosylation, no gene assigned.
- H2O + YKL008C_G3M9 → D-glucose + YKL008C_G2M9 in the endoplasmic reticulum. YKL008C_ERNG_FLI_NG_Cwh41p_complex ER Glycan trimming I, no gene assigned.
- H2O + YKL008C_G2M9 → D-glucose + YKL008C_G1M9 in the endoplasmic reticulum. YKL008C_ERNG_FLII_NG_Rot2p_complex ER Glycan trimming II, no gene assigned.
- H2O + YKL008C_G1M9 → D-glucose + YKL008C_M9 in the endoplasmic reticulum. YKL008C_ERNG_FLIII_NG_Rot2p_complex ER Glycan trimming III, no gene assigned.
- H2O + YKL008C_M9 → D-mannose + YKL008C_M8 in the endoplasmic reticulum. YKL008C_ERNG_FLIV_NG_Mns1p_complex ER demanosylation I, no gene assigned.
- H2O + GTP + YKL008C_M8 → H+ + phosphate + GDP + YKL008C_M8_COP_coated in the endoplasmic reticulum. YKL008C_M8_COPII_TransM_ERGL1B_sec_Sec12p_Sar1p_Sec23p_Sec24p_Bet1p_Bos1p_complex Pre budding complex forming for soluble proteins, no gene assigned.
- 10 H2O + 10 ATP + YKL008C_M9 → 10 H+ + 10 phosphate + 10 ADP + YKL008C_M9_misf in the endoplasmic reticulum. YKL008C M9 ERAD misfold sec Kar2p complex, no gene assigned.
- YKL008C_M9_misf → YKL008C_M9_misf_G1 in the endoplasmic reticulum. YKL008C M9 ERAD2B, no gene assigned.
- H2O + YKL008C_M9_misf_G1 → D-mannose + YKL008C_M9_misf_G2 in the endoplasmic reticulum. YKL008C_M9_ER demanosylation_s_ERAD3A_sec_Mns1p_complex, no gene assigned.
- H2O + YKL008C_M9_misf_G2 → D-mannose + YKL008C_M9_misf_G3 in the endoplasmic reticulum. YKL008C_M9_ERNG_FL_NG_Htm1p_Pdi1P complex ER demanosylation, no gene assigned.
- YKL008C_M9_misf_G3 → YKL008C_M9_misf_G4 in the endoplasmic reticulum. YKL008C M9 GPImisfoldII, no gene assigned.
- YKL008C_M9_misf_G4 → YKL008C_M9_misf_G5 in the endoplasmic reticulum. YKL008C M9 sec Cue1p Ubc6p Ubc7p Hrd1p Hrd3p Der1p complex, no gene assigned.
- YKL008C_M9_misf_G4 → YKL008C_M9_misf_G5 in the endoplasmic reticulum. YKL008C M9 ERADM2 sec Cue1p Ubc6p Ubc7p Doa10p complex, no gene assigned.
- YKL008C_M9_misf → YKL008C_M9_misf2 in the endoplasmic reticulum. YKL008C M9 cycle accumulation, no gene assigned.
- 100 H2O + 100 ATP + YKL008C_M9_misf2 → 100 H+ + 100 phosphate + 100 ADP + YKL008C_M9_misfolding_acc in the endoplasmic reticulum. YKL008C M9 cycle accumulation sec acc kar2p complex, no gene assigned.
- YKL019W_peptide → YKL019W_folding in the cytoplasm. YKL019W folding into c, no gene assigned.
- YKL019W_folding → YKL019W_misfolding in the cytoplasm. YKL019W Misfolding, no gene assigned.
- YKL019W_misfolding → YKL019W_subunit in the cytoplasm. YKL019W Misfolding, no gene assigned.
- 410 H2O + 410 ATP + YKL019W_subunit → 410 H+ + 410 phosphate + 21 L-glutamate + 9 L-methionine + 18 L-alanine + 10 L-glutamine + 410 ADP + 26 L-aspartate + 5 L-glycine + 14 L-arginine + 17 L-asparagine + 22 L-serine + 4 L-cysteine + 9 L-histidine + 22 L-isoleucine + 15 L-proline + 12 L-threonine + 11 L-tryptophan + 19 L-tyrosine + 39 L-leucine + 17 L-lysine + 13 L-phenylalanine + 14 L-valine in the cytoplasm. r_YKL019W_subunit_degradation, no gene assigned.
- YKL024C_peptide → YKL024C_folding in the cytoplasm. YKL024C folding into c, no gene assigned.
- YKL024C_folding → YKL024C_misfolding in the cytoplasm. YKL024C Misfolding, no gene assigned.
- YKL024C_misfolding → YKL024C_subunit in the cytoplasm. YKL024C Misfolding, no gene assigned.
- 265 H2O + 265 ATP + YKL024C_subunit → 265 H+ + 265 phosphate + 15 L-glutamate + 5 L-methionine + 12 L-alanine + 9 L-glutamine + 265 ADP + 16 L-aspartate + 13 L-glycine + 13 L-arginine + 6 L-asparagine + 16 L-serine + 4 L-cysteine + 2 L-histidine + 15 L-isoleucine + 7 L-proline + 9 L-threonine + 4 L-tyrosine + 15 L-leucine + 17 L-lysine + 12 L-phenylalanine + 15 L-valine in the cytoplasm. r_YKL024C_subunit_degradation, no gene assigned.
- YKL035W_peptide → YKL035W_folding in the cytoplasm. YKL035W folding into c, no gene assigned.
- YKL035W_folding → YKL035W_misfolding in the cytoplasm. YKL035W Misfolding, no gene assigned.
- YKL035W_misfolding → YKL035W_subunit in the cytoplasm. YKL035W Misfolding, no gene assigned.
- 648 H2O + 648 ATP + YKL035W_subunit → 648 H+ + 648 phosphate + 31 L-glutamate + 8 L-methionine + 23 L-alanine + 12 L-glutamine + 648 ADP + 31 L-aspartate + 30 L-glycine + 26 L-arginine + 33 L-asparagine + 39 L-serine + 4 L-cysteine + 16 L-histidine + 34 L-isoleucine + 21 L-proline + 29 L-threonine + 3 L-tryptophan + 11 L-tyrosine + 57 L-leucine + 35 L-lysine + 21 L-phenylalanine + 36 L-valine in the cytoplasm. r_YKL035W_subunit_degradation, no gene assigned.
- YKL060C_peptide → YKL060C_folding in the cytoplasm. YKL060C folding into c, no gene assigned.
- YKL060C_folding → YKL060C_misfolding in the cytoplasm. YKL060C Misfolding, no gene assigned.
- YKL060C_misfolding → YKL060C_subunit in the cytoplasm. YKL060C Misfolding, no gene assigned.
- 466 H2O + 466 ATP + YKL060C_subunit → 466 H+ + 466 phosphate + 31 L-glutamate + 9 L-methionine + 33 L-alanine + 9 L-glutamine + 466 ADP + 18 L-aspartate + 30 L-glycine + 10 L-arginine + 18 L-asparagine + 20 L-serine + 5 L-cysteine + 12 L-histidine + 23 L-isoleucine + 16 L-proline + 20 L-threonine + 3 L-tryptophan + 15 L-tyrosine + 24 L-leucine + 27 L-lysine + 15 L-phenylalanine + 22 L-valine in the cytoplasm. r_YKL060C_subunit_degradation, no gene assigned.
- YKL067W_peptide → YKL067W_folding in the cytoplasm. YKL067W folding into c, no gene assigned.
- YKL067W_folding → YKL067W_misfolding in the cytoplasm. YKL067W Misfolding, no gene assigned.
- YKL067W_misfolding → YKL067W_subunit in the cytoplasm. YKL067W Misfolding, no gene assigned.
- 198 H2O + 198 ATP + YKL067W_subunit → 198 H+ + 198 phosphate + 11 L-glutamate + 4 L-methionine + 9 L-alanine + 6 L-glutamine + 198 ADP + 9 L-aspartate + 14 L-glycine + 8 L-arginine + 4 L-asparagine + 11 L-serine + L-cysteine + 3 L-histidine + 9 L-isoleucine + 6 L-proline + 6 L-threonine + 4 L-tryptophan + 3 L-tyrosine + 12 L-leucine + 14 L-lysine + 7 L-phenylalanine + 13 L-valine in the cytoplasm. r_YKL067W_subunit_degradation, no gene assigned.
- YKL069W_peptide → YKL069W_folding in the cytoplasm. YKL069W folding into c, no gene assigned.
- YKL069W_folding → YKL069W_misfolding in the cytoplasm. YKL069W Misfolding, no gene assigned.
- YKL069W_misfolding → YKL069W_subunit in the cytoplasm. YKL069W Misfolding, no gene assigned.
- 234 H2O + 234 ATP + YKL069W_subunit → 234 H+ + 234 phosphate + 12 L-glutamate + 3 L-methionine + 11 L-alanine + 7 L-glutamine + 234 ADP + 11 L-aspartate + 15 L-glycine + 11 L-asparagine + 15 L-serine + 6 L-cysteine + 6 L-histidine + 13 L-isoleucine + 4 L-proline + 8 L-threonine + 3 L-tryptophan + 6 L-tyrosine + 16 L-leucine + 13 L-lysine + 7 L-phenylalanine + 14 L-valine in the cytoplasm. r_YKL069W_subunit_degradation, no gene assigned.
- YKL080W_peptide → YKL080W_translocate_1 in the cytoplasm. YKL080W_Post_translation_PSTA_sec_RAC_complex, no gene assigned.
- H2O + ATP + YKL080W_translocate_1 → H+ + phosphate + ADP + YKL080W_translocate_2 in the cytoplasm. YKL080W_Post_translation_PSTA_sec_Ssa1_Ydj1_Snl1_complex, no gene assigned.
- YKL080W_translocate_2 → YKL080W_translocate_3 in the cytoplasm. YKL080W_Post_translation_PSTA_sec_SEC61SEC63C_complex, no gene assigned.
- YKL088W_peptide → YKL088W_folding in the cytoplasm. YKL088W folding into c, no gene assigned.
- YKL088W_folding → YKL088W_misfolding in the cytoplasm. YKL088W Misfolding, no gene assigned.
- YKL088W_misfolding → YKL088W_subunit in the cytoplasm. YKL088W Misfolding, no gene assigned.
- 742 H2O + 742 ATP + YKL088W_subunit → 742 H+ + 742 phosphate + 62 L-glutamate + 13 L-methionine + 29 L-alanine + 41 L-glutamine + 742 ADP + 41 L-aspartate + 20 L-glycine + 24 L-arginine + 43 L-asparagine + 44 L-serine + 2 L-cysteine + 13 L-histidine + 39 L-isoleucine + 26 L-proline + 33 L-threonine + 5 L-tryptophan + 8 L-tyrosine + 35 L-leucine + 46 L-lysine + 18 L-phenylalanine + 30 L-valine in the cytoplasm. r_YKL088W_subunit_degradation, no gene assigned.
- YKL094W_peptide → YKL094W_translocate_1 in the cytoplasm. YKL094W_Post_translation_PSTA_sec_RAC_complex, no gene assigned.
- H2O + ATP + YKL094W_translocate_1 → H+ + phosphate + ADP + YKL094W_translocate_2 in the cytoplasm. YKL094W_Post_translation_PSTA_sec_Ssa1_Ydj1_Snl1_complex, no gene assigned.
- YKL094W_translocate_2 → YKL094W_translocate_3 in the cytoplasm. YKL094W_Post_translation_PSTA_sec_SEC61SEC63C_complex, no gene assigned.
- YKL103C_peptide → YKL103C_translocate_1 in the cytoplasm. YKL103C_Post_translation_PSTA_sec_RAC_complex, no gene assigned.
- H2O + ATP + YKL103C_translocate_1 → H+ + phosphate + ADP + YKL103C_translocate_2 in the cytoplasm. YKL103C_Post_translation_PSTA_sec_Ssa1_Ydj1_Snl1_complex, no gene assigned.
- YKL103C_translocate_2 → YKL103C_translocate_3 in the cytoplasm. YKL103C_Post_translation_PSTA_sec_SEC61SEC63C_complex, no gene assigned.
- 3 Glucose(3)Mannose(9)GlucoseNAc(2)-PP-dolichol + YKL103C → 3 dolichyl phosphate + YKL103C_G3M9 in the endoplasmic reticulum. YKL103C_ERNG_NG_OSTC_complex ER N-glycosylation, no gene assigned.
- 3 H2O + YKL103C_G3M9 → 3 D-glucose + YKL103C_G2M9 in the endoplasmic reticulum. YKL103C_ERNG_FLI_NG_Cwh41p_complex ER Glycan trimming I, no gene assigned.
- 3 H2O + YKL103C_G2M9 → 3 D-glucose + YKL103C_G1M9 in the endoplasmic reticulum. YKL103C_ERNG_FLII_NG_Rot2p_complex ER Glycan trimming II, no gene assigned.
- 3 H2O + YKL103C_G1M9 → 3 D-glucose + YKL103C_M9 in the endoplasmic reticulum. YKL103C_ERNG_FLIII_NG_Rot2p_complex ER Glycan trimming III, no gene assigned.
- 3 H2O + YKL103C_M9 → 3 D-mannose + YKL103C_M8 in the endoplasmic reticulum. YKL103C_ERNG_FLIV_NG_Mns1p_complex ER demanosylation I, no gene assigned.
- H2O + GTP + YKL103C_M8 → H+ + phosphate + GDP + YKL103C_M8_COP_coated in the endoplasmic reticulum. YKL103C_M8_s_COPII_normal_ERGL1A_sec_Sec12p_Sar1p_Sec23p_Sec24p_Erv29p_Bet1p_Bos1p_complex Pre budding complex forming for soluble proteins, no gene assigned.
- 13 H2O + 13 ATP + YKL103C_M9 → 13 H+ + 13 phosphate + 13 ADP + YKL103C_M9_misf in the endoplasmic reticulum. YKL103C M9 ERAD misfold sec Kar2p complex, no gene assigned.
- YKL103C_M9_misf → YKL103C_M9_misf_G1 in the endoplasmic reticulum. YKL103C M9 ERAD2B, no gene assigned.
- 3 H2O + YKL103C_M9_misf_G1 → 3 D-mannose + YKL103C_M9_misf_G2 in the endoplasmic reticulum. YKL103C_M9_ER demanosylation_s_ERAD3A_sec_Mns1p_complex, no gene assigned.
- 3 H2O + YKL103C_M9_misf_G2 → 3 D-mannose + YKL103C_M9_misf_G3 in the endoplasmic reticulum. YKL103C_M9_ERNG_FL_NG_Htm1p_Pdi1P complex ER demanosylation, no gene assigned.
- YKL103C_M9_misf_G3 → YKL103C_M9_misf_G4 in the endoplasmic reticulum. YKL103C M9 GPImisfoldII, no gene assigned.
- YKL103C_M9_misf_G4 → YKL103C_M9_misf_G5 in the endoplasmic reticulum. YKL103C_M9_Survaliancecplx formation of misfoled protein_Yos9p_Hrd3p_Hrd1p_Usa1p_Der1p, no gene assigned.
- YKL103C_M9_misf → YKL103C_M9_misf2 in the endoplasmic reticulum. YKL103C M9 cycle accumulation, no gene assigned.
- 130 H2O + 130 ATP + YKL103C_M9_misf2 → 130 H+ + 130 phosphate + 130 ADP + YKL103C_M9_misfolding_acc in the endoplasmic reticulum. YKL103C M9 cycle accumulation sec acc kar2p complex, no gene assigned.
- YKL104C_peptide → YKL104C_folding in the cytoplasm. YKL104C folding into c, no gene assigned.
- YKL104C_folding → YKL104C_misfolding in the cytoplasm. YKL104C Misfolding, no gene assigned.
- YKL104C_misfolding → YKL104C_subunit in the cytoplasm. YKL104C Misfolding, no gene assigned.
- 932 H2O + 932 ATP + YKL104C_subunit → 932 H+ + 932 phosphate + 53 L-glutamate + 12 L-methionine + 45 L-alanine + 27 L-glutamine + 932 ADP + 40 L-aspartate + 48 L-glycine + 36 L-arginine + 30 L-asparagine + 51 L-serine + 16 L-cysteine + 21 L-histidine + 53 L-isoleucine + 27 L-proline + 34 L-threonine + 4 L-tryptophan + 21 L-tyrosine + 76 L-leucine + 45 L-lysine + 27 L-phenylalanine + 52 L-valine in the cytoplasm. r_YKL104C_subunit_degradation, no gene assigned.
- YKL127W_peptide → YKL127W_folding in the cytoplasm. YKL127W folding into c, no gene assigned.